filtered-Reactions.tbl (DriesClose/Validation-PaRMMoSaHN): 1,4-dichlorobenzene degradation
Organism: an organism or community that the file does not name
3 reactions and 1 gene.

reaction | equation | compartment | EC | gene rule | PMID
rxn02141_c0: 3-oxoadipate:NAD+ oxidoreductase | H+ + NADH + Maleylacetate => NAD + 3-Oxoadipate | cytosol | 1.3.1.32 | BCPNCO_18690 | -
rxn02142_c0: 3-oxoadipate:NADP+ oxidoreductase | H+ + NADPH + Maleylacetate => NADP + 3-Oxoadipate | cytosol | 1.3.1.32 | BCPNCO_18690 | -
rxn16086_c0: maleylacetate reductase | H+ + NADH + 5-Methylmaleylacetate => NAD + 2-Methyl-3-oxoadipate | cytosol | 1.3.1.32 | BCPNCO_18690 | -